Riboflavin metabolism - Vibrio sp. VB16
KEGG pathway viv00740
Organism: Vibrio sp. VB16 (Prokaryotes > Bacteria > other Gammaproteobacteria > Vibrio)
Derived from the reference map by orthology, which does not show that the pathway is active here.
Only part of this genome's gene assignments is listed here.
Class: Metabolism > Metabolism of cofactors and vitamins

Reactions:
GTP => 2,5-Diamino-6-(5-phospho-D-ribosylamino)pyrimidin-4(3H)-one. GTP + 4 H2O <=> Formate + 2,5-Diamino-6-(5-phospho-D-ribosylamino)pyrimidin-4(3H)-one + 2 Orthophosphate (R00425, EC 3.5.4.25). Catalysed by GTP cyclohydrolase II: IUZ65_006985; 3,4-dihydroxy 2-butanone 4-phosphate synthase / GTP cyclohydrolase II: ribB (IUZ65_003625).
D-Ribulose 5-phosphate => L-3,4-Dihydroxybutan-2-one 4-phosphate. D-Ribulose 5-phosphate <=> L-3,4-Dihydroxybutan-2-one 4-phosphate + Formate (R07281, EC 4.1.99.12). Catalysed by 3,4-dihydroxy 2-butanone 4-phosphate synthase / GTP cyclohydrolase II: ribB.
5-Amino-6-(1-D-ribitylamino)uracil + L-3,4-Dihydroxybutan-2-one 4-phosphate => 6,7-Dimethyl-8-(D-ribityl)lumazine. 5-Amino-6-(1-D-ribitylamino)uracil + L-3,4-Dihydroxybutan-2-one 4-phosphate <=> 6,7-Dimethyl-8-(D-ribityl)lumazine + 2 H2O + Orthophosphate (R04457, EC 2.5.1.78). Catalysed by 6,7-dimethyl-8-ribityllumazine synthase: ribE (IUZ65_003630).
FMN => Reduced FMN. Reduced FMN + NAD+ <=> FMN + NADH + H+ (R05705, EC 1.5.1.36). Catalysed by flavin reductase (NADH): hpaC (IUZ65_020290).
Riboflavin => Reduced riboflavin. Reduced riboflavin + NAD+ <=> Riboflavin + NADH + H+ (R09750, EC 1.5.1.36). Catalysed by flavin reductase (NADH): hpaC.
FAD => FADH2. FADH2 + NAD+ <=> FAD + NADH + H+ (R09748, EC 1.5.1.36). Catalysed by flavin reductase (NADH): hpaC.
